AGORA2 Escherichia coli TW06591: Ascorbate and aldarate metabolism
Organism: Escherichia coli TW06591
6 reactions and 4 genes.

1. L-ascorbate 6-phosphate lactonase, EC 3.1.1.-
   L-ascorbate-6-phosphate + H2O => 3-keto-L-gulonate-6-phosphate + H+  (cytosol)
   Genes: ECTW06591_RS02245

2. galactarate dehydratase, EC 4.2.1.42
   D-Galactarate => 5-Dehydro-4-deoxy-D-glucarate + H2O  (cytosol)
   Genes: ECTW06591_RS07770

3. 5-dehydro-4-deoxyglucarate aldolase, EC 4.1.2.20
   5-Dehydro-4-deoxy-D-glucarate => 2-Hydroxy-3-oxopropanoate + Pyruvate  (cytosol)
   Genes: ECTW06591_RS07780

4. 2-dehydro-3-deoxyglucarate aldolase (EC 4.1.2.20)
   2-Hydroxy-3-oxopropanoate + Pyruvate <=> 2-Dehydro-3-deoxy-D-glucarate  (cytosol)
   Genes: ECTW06591_RS07780

5. glucarate dehydratase, EC 4.2.1.40
   D-glucarate(2-) => 5-Dehydro-4-deoxy-D-glucarate + H2O  (cytosol)
   Genes: ECTW06591_RS09505

6. D-glucarate hydro-lyase, EC 4.2.1.40
   D-glucarate(2-) => 2-Dehydro-3-deoxy-D-glucarate + H2O  (cytosol)
   Genes: ECTW06591_RS09505

Genes: ECTW06591_RS07780, ECTW06591_RS02245, ECTW06591_RS07770, ECTW06591_RS09505